Organism: Mus musculus
Category: Metabolic
Propagated by homology from PW038635

Summary
A triglyceride (TG, triacylglycerol, TAG, or triacylglyceride) is an ester derived from glycerol and three fatty acids. Triglycerides are the main constituents of body fat in humans and other animals, as well as vegetable fat. They are also present in the blood to enable the bidirectional transference of adipose fat and blood glucose from the liver, and are a major component of human skin oils. (Wikipedia) De novo biosynthesis of triglycerides is also known as the phosphatidic acid pathway, and it is mainly associated with the liver and adipose tissue. All membrane-localized enzymes are coloured dark green in the image. First, dihydroxyacetone phosphate (or glycerone phosphate) from glycolysis is used by the cytosolic enzyme glycerol-3-phosphate dehydrogenase [NAD(+)] to synthesize sn-glycerol 3-phosphate. Second, the mitochondrial outer membrane enzyme glycerol-3-phosphate acyltransferase esterifies an acyl-group to the sn-1 position of sn-glycerol 3-phosphate to form 1-acyl-sn-glycerol 3-phosphate (lysophosphatidic acid or LPA). The next three steps are localized to the endoplasmic reticulum membrane. The enzyme 1-acyl-sn-glycerol-3-phosphate acyltransferase converts LPA into phosphatidic acid (1,2-diacyl-sn-glycerol 3-phosphate) by esterifying an acyl-group to the sn-2 position of the glycerol backbone. Next, magnesium-dependent phosphatidate phosphatase catalyzes the conversion of phosphatidic acid into diacylglycerol. Last, the enzyme diacylglycerol O-acyltransferase synthesizes triacylglycerol from diacylglycerol and a fatty acyl-CoA.

Reactions among these elements
1. Dihydroxyacetone phosphate + NADH => Glycerol 3-phosphate + NAD; catalysed by Glycerol-3-phosphate dehydrogenase [NAD(+)], cytoplasmic (Gpd1)
2. Octanoyl-CoA + Glycerol 3-phosphate => Coenzyme A + LysoPA(8:0/0:0); catalysed by Glycerol-3-phosphate acyltransferase (Gpam)
3. LysoPA(8:0/0:0) + Isononadecanoyl-CoA => Coenzyme A + PA(8:0/i-19:0); catalysed by 1-Acyl-sn-glycerol-3-phosphate acyltransferase (Agpat2)
4. PA(8:0/i-19:0) + Water => DG(8:0/i-19:0/0:0) + Phosphate; catalysed by Phosphatidate phosphatase (Lpin1)
5. DG(8:0/i-19:0/0:0) + Anteisotridecanoyl-CoA => TG(8:0/i-19:0/a-13:0) + Coenzyme A; catalysed by Diacylglycerol O-acyltransferase

Proteins
Glycerol-3-phosphate dehydrogenase [NAD(+)], cytoplasmic (Gpd1, P13707)

Metabolites
Anteisotridecanoyl-CoA; Coenzyme A; DG(8:0/i-19:0/0:0); Dihydroxyacetone phosphate; Glycerol 3-phosphate; Hydrogen Ion; Isononadecanoyl-CoA; LysoPA(8:0/0:0); NAD; NADH; Octanoyl-CoA; PA(8:0/i-19:0); Phosphate; TG(8:0/i-19:0/a-13:0); Water

Pathway: De Novo Triacylglycerol Biosynthesis TG(8:0/i-19:0/a-13:0) (PW147705)